ML_bin_5_pep (JianfengLiu1/Biohydrogen_GEMs_iMeta): Starch and sucrose metabolism
Organism: an organism or community that the file does not name
3 reactions and 2 genes.
The model file names no subsystems; reactions are grouped by the subsystem or pathway that their identifiers have in BiGG, VMH, KEGG or MetaCyc, so a group may be only a fragment of its pathway.

1. Beta-glucosidase (BGLA), EC 3.2.1.21, 3.2.1.74
   Cellobiose + H2O <=> 2 D-Glucose  (cytosol)
   Genes: ML_bin_5_GM001764

2. Maltose 6  phosphate glucosidase (MAL6PG), EC 3.2.1.122
   H2O + Maltose 6'-phosphate <=> D-Glucose 6-phosphate + D-Glucose  (cytosol)

3. MNXR86162 (PEPA)
   Maltose + Phosphate => H2O + Maltose 6'-phosphate  (cytosol)
   Genes: ML_bin_5_GM000528